m_model (jdtibochab/coralme-models): Folate Biosynthesis
Organism: an organism or community that the file does not name
10 reactions and 8 genes.

1. GTP cyclohydrolase I, EC 3.5.4.16
   H2O + GTP → H+ + Formate + 2-Amino-4-hydroxy-6-(erythro-1,2,3-trihydroxypropyl)dihydropteridine triphosphate  (cytosol)
   Genes: B488_RS05065 or B488_RS05065

2. Dihydroneopterin triphosphate pyrophosphatase, EC 3.6.1.67
   H2O + 2-Amino-4-hydroxy-6-(erythro-1,2,3-trihydroxypropyl)dihydropteridine triphosphate → Diphosphate + H+ + Dihydroneopterin monophosphate  (cytosol)
   Genes: B488_RS01655

3. Dihydroneopterin monophosphate dephosphorylase, EC 3.6.1, 3.6.1.-
   H2O + Dihydroneopterin monophosphate → Dihydroneopterin + Phosphate  (cytosol)

4. Dihydroneopterin aldolase
   Dihydroneopterin → Glycolaldehyde + 2 Amino 4 hydroxy 6 hydroxymethyl 7 8 dihydropteridine  (cytosol)

5. Dihydropteroate synthase
   4-Aminobenzoate + 2 Amino 4 hydroxy 6 hydroxymethyl 7 8 dihydropteridine → Dihydropteroate + H2O  (cytosol)
   Genes: B488_RS03870

6. Dihydrofolate synthase, EC 6.3.2.12, 6.3.2.17
   ATP + L-Glutamate + Dihydropteroate → 7,8-Dihydrofolate + H+ + ADP + Phosphate  (cytosol)
   Genes: B488_RS06685

7. Glycolaldehyde dehydrogenase, EC 1.2.1.21
   H2O + NAD+ + Glycolaldehyde → Glycolate + 2 H+ + NADH  (cytosol)
   Genes: B488_RS04015

8. PABB, EC 2.6.1.85
   Chorismate + Ammonium → 4-amino-4-deoxychorismate + H2O  (cytosol)
   Genes: B488_RS02835 or B488_RS06385

9. 4-aminobenzoate synthase, EC 4.1.3.38
   4-amino-4-deoxychorismate → Pyruvate + H+ + 4-Aminobenzoate  (cytosol)

10. Dihydropteroate synthase, EC 2.5.1.15
   2 Amino 4 hydroxy 6 hydroxymethyl 7 8 dihydropteridine diphosphate + 4-Aminobenzoate → Dihydropteroate + Diphosphate  (cytosol)
   Genes: B488_RS03870 or B488_RS03860